One subsystem of MIT1002-GEM (C-CoMP-STC/GEM-mit1002), a genome-scale metabolic model of an organism or community that the file does not name: 15 reactions and 13 genes.
The model file names no subsystems; reactions are grouped by the subsystem or pathway that their identifiers have in BiGG, VMH, KEGG or MetaCyc, so a group may be only a fragment of its pathway.

reaction | equation | compartment | EC | gene rule | PMID
INSt2r | H+ [extracellular space] + Inosine [extracellular space] <=> H+ [cytosol] + Inosine [cytosol] | several | - | G_WP_049585822.1 [WP_049585822.1] | -
Uridine permease | H+ [extracellular space] + Uridine [extracellular space] <=> H+ [cytosol] + Uridine [cytosol] | several | - | G_WP_049585822.1 [WP_049585822.1] | -
D-galactose transport in via proton symport | H+ [extracellular space] + Galactose [extracellular space] <=> H+ [cytosol] + Galactose [cytosol] | several | - | fucP [WP_049588118.1] | -
cytosine transport in via proton symport | H+ [extracellular space] + Cytosine [extracellular space] <=> H+ [cytosol] + Cytosine [cytosol] | several | - | G_WP_014950772.1 [WP_014950772.1] | -
acetoacetate transport via proton symport | H+ [extracellular space] + Acetoacetate [extracellular space] <=> H+ [cytosol] + Acetoacetate [cytosol] | several | - | G_WP_049587759.1 [WP_049587759.1] | -
Alanine-Sodium symporter | L-Alanine [extracellular space] + Na+ [extracellular space] <=> L-Alanine [cytosol] + Na+ [cytosol] | several | - | G_WP_014949007.1 [WP_014949007.1] or G_WP_014998704.1 [WP_014998704.1] | -
Glycine betaine transport via proton symport, reversible | H+ [extracellular space] + BET [extracellular space] <=> H+ [cytosol] + BET [cytosol] | several | 2.A.1.6.- | G_WP_049587551.1 [WP_049587551.1] | -
Uracil permease | H+ [extracellular space] + Uracil [extracellular space] <=> H+ [cytosol] + Uracil [cytosol] | several | 2.A.40.-.- | G_WP_014950772.1 [WP_014950772.1] | -
Adenosylcobalamin transport via ABC system (periplasm) | H2O [cytosol] + ATP [cytosol] + Calomide [extracellular space] => ADP [cytosol] + Phosphate [cytosol] + H+ [cytosol] + Calomide [cytosol] | several | 3.6.3.33 | G_WP_049588138.1 [WP_049588138.1] and G_WP_049585906.1 [WP_049585906.1] and G_WP_049585907.1 [WP_049585907.1] | -
choline transport via proton symport (periplasm) | H+ [extracellular space] + Choline [extracellular space] <=> H+ [cytosol] + Choline [cytosol] | several | - | G_WP_049588823.1 [WP_049588823.1] or G_WP_049587551.1 [WP_049587551.1] | -
L-carnitine outward transport (H+ antiport) | H+ [extracellular space] + Carnitine [extracellular space] <=> H+ [cytosol] + Carnitine [cytosol] | several | - | G_WP_049587551.1 [WP_049587551.1] | -
L-threonine  via sodium symport (periplasm) | L-Threonine [cytosol] + Na+ [cytosol] <=> L-Threonine [extracellular space] + Na+ [extracellular space] | several | - | G_WP_080986407.1 [WP_080986407.1] | -
L-Homoserine transport in via proton symport | L-Homoserine [cytosol] + Na+ [cytosol] <=> L-Homoserine [extracellular space] + Na+ [extracellular space] | several | - | G_WP_080986407.1 [WP_080986407.1] | -
Na+/Acetate symport (periplasm) | Acetate [extracellular space] + Na+ [extracellular space] <=> Acetate [cytosol] + Na+ [cytosol] | several | - | G_WP_039216400.1 [WP_039216400.1] | -
CO2 transporter via diffusion | CO2 [extracellular space] <=> CO2 [cytosol] | several | - | - | -

Genes: G_WP_049585822.1, fucP, G_WP_014950772.1, G_WP_049587759.1, G_WP_014949007.1, G_WP_014998704.1, G_WP_049587551.1, G_WP_049588138.1, G_WP_049585906.1, G_WP_049585907.1, G_WP_049588823.1, G_WP_080986407.1, G_WP_039216400.1

Subsystem: Transport, Inner Membrane